Glutathione metabolism in Enterococcus faecalis
Subsystem of 657310.3 (emmamglass/PATHGENN), a genome-scale metabolic model of Enterococcus faecalis. It holds 4 reactions and 4 genes.
The model file names no subsystems; reactions are grouped by the subsystem or pathway that their identifiers have in BiGG, VMH, KEGG or MetaCyc, so a group may be only a fragment of its pathway.
Identifiers like llm:llmg_2331 are KEGG genes, often of other species, which seem to stand in for this genome's matching genes.

- Oxidized glutathione + NADPH + H+ <=> NADP + 2 GSH in the cytosol. Glutathione Reductase (Nadph) (EC 1.6.4.2, 1.8.1.7), encoded by llm:llmg_2331 or efi:OG1RF_12519.
- R-S-Cysteinylglycine + H2O <=> R-S-Alanine + Glycine in the cytosol. Cytosol Aminopeptidase (EC 3.4.11.1, 3.4.11.2, 3.4.11.23), encoded by tav:G4V39_07670.
- Cys-Gly + H2O <=> Glycine + L-Cysteine in the cytosol. L-cysteinylglycine dipeptidase (EC 3.4.11.1, 3.4.11.2, 3.4.11.23), encoded by tav:G4V39_07670.
- ATP + L-Glutamate + L-Cysteine => gamma-Glutamylcysteine + ADP + Phosphate + H+ in the cytosol. Gamma-Glutamylcysteine Synthetase (EC 6.3.2.2), encoded by efs:EFS1_2520.

Genes: llm:llmg_2331, efi:OG1RF_12519, tav:G4V39_07670, efs:EFS1_2520